One subsystem of AGORA2 Staphylococcus aureus subsp aureus TCH60, a genome-scale metabolic model of Staphylococcus aureus subsp aureus TCH60, version 2.01: 13 reactions and 12 genes.

- D-ribulose 5-phosphate(2-) → 3,4-dihydroxy-2-butanone 4-phosphate + Formate + H+ in the cytosol. 3,4-Dihydroxy-2-butanone-4-phosphate synthase (EC 4.1.99.12), encoded by 548473.6.1343_6.peg.
- 4-(1-D-Ribitylamino)-5-aminouracil + 3,4-dihydroxy-2-butanone 4-phosphate → 6,7-Dimethyl-8-(1-D-ribityl)lumazine + 2 H2O + phosphate in the cytosol. riboflavin synthase (EC 2.5.1.9), encoded by 548473.6.1344_8.peg.
- 2 6,7-Dimethyl-8-(1-D-ribityl)lumazine → 4-(1-D-Ribitylamino)-5-aminouracil + Riboflavin in the cytosol. riboflavin synthase (EC 2.5.1.9), encoded by 548473.6.1342_10.peg.
- ATP + Riboflavin → ADP + FMN + H+ in the cytosol. Riboflavin Kinase (EC 2.7.1.26), encoded by 548473.6.1911_19_17.peg.
- ATP + FMN + H+ → FAD + Diphosphate in the cytosol. FMN Adenylyltransferase (EC 2.7.7.2), encoded by 548473.6.1911_19_17.peg.
- 2,5-Diamino-6-(ribosylamino)-4-(3H)-pyrimidinone 5-phosphate + H2O + H+ → 5-Amino-6-(5-phosphoribosylamino)uracil + Ammonium in the cytosol. diaminohydroxyphosphoribosylaminopryrimidine deaminase (25drapp) (EC 3.5.4.26), encoded by 548473.6.1341_2_5.peg.
- 5-Amino-6-(5-phosphoribosylamino)uracil + H+ + NADPH → 5-Amino-6-(5-phosphoribitylamino)uracil + NADP+ in the cytosol. 5-amino-6-(5-phosphoribosylamino)uracil reductase (EC 1.1.1.193), encoded by 548473.6.1341_2_5.peg.
- 5-Amino-6-(5-phosphoribitylamino)uracil + H2O → 4-(1-D-Ribitylamino)-5-aminouracil + phosphate in the cytosol. pyrimidine phosphatase (EC 3.1.3.-), encoded by 548473.6.2222.peg.
- 4 Fe2+ + 4 H+ + O2 → 4 Fe3+ + 2 H2O in the cytosol. Ferroxidase (EC 1.16.3.1), encoded by HMPREF0772_RS05535.
- GTP + 3 H2O → 2,5-Diamino-6-hydroxy-4-(5-phosphoribosylamino)-pyrimidine + Formate + 2 H+ + Diphosphate in the cytosol. GTP cyclohydrolase II (EC 3.5.4.25), encoded by 548473.6.1343_6.peg.
- 2,5-Diamino-6-hydroxy-4-(5-phosphoribosylamino)-pyrimidine + H2O + H+ → 5-Amino-6-(5-phosphoribosylamino)uracil + Ammonium in the cytosol. diaminohydroxyphosphoribosylaminopyrimidine deaminase (EC 3.5.4.26), encoded by HMPREF0772_RS07425 and HMPREF0772_RS07425.
- ATP + GTP → AMP + Guanosine 3-diphosphate 5-triphosphate + H+ in the cytosol. GTP diphosphokinase (EC 2.7.6.5), encoded by HMPREF0772_RS08115 or (HMPREF0772_RS03585 or HMPREF0772_RS11830).
- H2O + NMN → phosphate + N-Ribosylnicotinamide in the cytosol. 5-Nucleotidase (dTMP) (EC 3.1.3.35, 3.1.3.5, 3.1.3.89), encoded by HMPREF0772_RS02340.

Genes: 548473.6.1341_2_5.peg, 548473.6.1343_6.peg, HMPREF0772_RS07425, HMPREF0772_RS05535, 548473.6.1911_19_17.peg, HMPREF0772_RS08115, HMPREF0772_RS03585, HMPREF0772_RS11830, HMPREF0772_RS02340, 548473.6.2222.peg, 548473.6.1344_8.peg, 548473.6.1342_10.peg

Subsystem: Vitamin B2 metabolism